# Microbial metabolism in diverse environments - Capnocytophaga ochracea
KEGG pathway coc01120
Organism: Capnocytophaga ochracea (Prokaryotes > Bacteria > Bacteroidota > Capnocytophaga)
Derived from the reference map by orthology, which does not show that the pathway is active here.
Only part of this genome's gene assignments is listed here.
Class: Pathway map

## Pentose phosphate pathway, non-oxidative phase, fructose-6P => ribose-5P (module M00007, complete in this genome)
1) D-Fructose 6-phosphate + D-Glyceraldehyde 3-phosphate <=> D-Erythrose 4-phosphate + D-Xylulose 5-phosphate (R01067, EC 2.2.1.1). Catalysed by transketolase: Coch_2019.
2) D-Erythrose 4-phosphate + D-Fructose 6-phosphate <=> Sedoheptulose 7-phosphate + D-Glyceraldehyde 3-phosphate. Sedoheptulose 7-phosphate + D-Glyceraldehyde 3-phosphate <=> D-Erythrose 4-phosphate + D-Fructose 6-phosphate (R08575, EC 2.2.1.2). Catalysed by transaldolase: Coch_0499.
3) Sedoheptulose 7-phosphate + D-Glyceraldehyde 3-phosphate <=> D-Ribose 5-phosphate + D-Xylulose 5-phosphate (R01641, EC 2.2.1.1). Catalysed by transketolase: Coch_2019.
4) D-Xylulose 5-phosphate <=> D-Ribulose 5-phosphate. D-Ribulose 5-phosphate <=> D-Xylulose 5-phosphate (R01529, EC 5.1.3.1). Catalysed by ribulose-phosphate 3-epimerase: Coch_0333.
5) D-Ribulose 5-phosphate <=> D-Ribose 5-phosphate. D-Ribose 5-phosphate <=> D-Ribulose 5-phosphate (R01056, EC 5.3.1.6). Catalysed by ribose 5-phosphate isomerase B: Coch_0792.

## Phosphate acetyltransferase-acetate kinase pathway, acetyl-CoA => acetate (module M00579, complete in this genome)
1) Acetyl-CoA <=> Acetyl phosphate. Acetyl-CoA + Orthophosphate <=> CoA + Acetyl phosphate (R00230, EC 2.3.1.8). Catalysed by phosphate acetyltransferase: Coch_1871.
2) Acetyl phosphate <=> Acetate. ATP + Acetate <=> ADP + Acetyl phosphate (R00315, EC 2.7.2.1). Catalysed by acetate kinase: Coch_1870.

## Reductive pentose phosphate cycle (Calvin cycle) (module M00165, partly present)
1) CO2 + D-Ribulose 1,5-bisphosphate <=> 3-Phospho-D-glycerate. Reaction R00024.
2) 3-Phospho-D-glycerate <=> 3-Phospho-D-glyceroyl phosphate. ATP + 3-Phospho-D-glycerate <=> ADP + 3-Phospho-D-glyceroyl phosphate (R01512, EC 2.7.2.3). Catalysed by phosphoglycerate kinase: Coch_1324.
3) 3-Phospho-D-glyceroyl phosphate <=> D-Glyceraldehyde 3-phosphate. D-Glyceraldehyde 3-phosphate + Orthophosphate + NAD+ <=> 3-Phospho-D-glyceroyl phosphate + NADH + H+ (R01061, EC 1.2.1.12). Catalysed by glyceraldehyde 3-phosphate dehydrogenase (phosphorylating): Coch_1625.
4) D-Glyceraldehyde 3-phosphate <=> Glycerone phosphate (R01015, EC 5.3.1.1). Catalysed by triosephosphate isomerase (TIM): Coch_0100.
5) D-Glyceraldehyde 3-phosphate + Glycerone phosphate <=> D-Fructose 1,6-bisphosphate. D-Fructose 1,6-bisphosphate <=> Glycerone phosphate + D-Glyceraldehyde 3-phosphate (R01068, EC 4.1.2.13). Catalysed by fructose-bisphosphate aldolase, class I: Coch_1087; fructose-bisphosphate aldolase, class II: Coch_0110.
6) D-Fructose 1,6-bisphosphate <=> D-Fructose 6-phosphate. D-Fructose 1,6-bisphosphate + H2O <=> D-Fructose 6-phosphate + Orthophosphate (R00762, EC 3.1.3.11). Catalysed by fructose-1,6-bisphosphatase I: Coch_1040.
7) D-Fructose 6-phosphate + D-Glyceraldehyde 3-phosphate <=> D-Erythrose 4-phosphate + D-Xylulose 5-phosphate. Reaction R01067 (Coch_2019), as in step 1 of module M00007.
8) D-Erythrose 4-phosphate + Glycerone phosphate <=> Sedoheptulose 1,7-bisphosphate. Sedoheptulose 1,7-bisphosphate <=> Glycerone phosphate + D-Erythrose 4-phosphate (R01829, EC 4.1.2.13). Catalysed by fructose-bisphosphate aldolase, class I: Coch_1087; fructose-bisphosphate aldolase, class II: Coch_0110.
9) From the product of step 7: D-Erythrose 4-phosphate + D-Fructose 6-phosphate <=> Sedoheptulose 7-phosphate + D-Glyceraldehyde 3-phosphate. Reaction R08575 (Coch_0499), as in step 2 of module M00007.
10) From the product of step 8: Sedoheptulose 1,7-bisphosphate <=> Sedoheptulose 7-phosphate. Reaction R01845.
11) Sedoheptulose 7-phosphate + D-Glyceraldehyde 3-phosphate <=> D-Ribose 5-phosphate + D-Xylulose 5-phosphate. Reaction R01641 (Coch_2019), as in step 3 of module M00007.
12) D-Ribose 5-phosphate <=> D-Ribulose 5-phosphate. Reaction R01056 (Coch_0792), as in step 5 of module M00007.
13) From the product of step 11: D-Xylulose 5-phosphate <=> D-Ribulose 5-phosphate. Reaction R01529 (Coch_0333), as in step 4 of module M00007.
14) D-Ribulose 5-phosphate <=> D-Ribulose 1,5-bisphosphate. Reaction R01523.

## Pentose phosphate pathway (Pentose phosphate cycle) (module M00004, partly present)
1) beta-D-Glucose 6-phosphate <=> D-Glucono-1,5-lactone 6-phosphate. Reaction R02736 or R10907.
2) D-Glucono-1,5-lactone 6-phosphate <=> 6-Phospho-D-gluconate. D-Glucono-1,5-lactone 6-phosphate + H2O <=> 6-Phospho-D-gluconate (R02035, EC 3.1.1.31). Catalysed by 6-phosphogluconolactonase: Coch_0450.
3) 6-Phospho-D-gluconate <=> D-Ribulose 5-phosphate. Reaction R01528 or R10221.
4) D-Ribulose 5-phosphate <=> D-Xylulose 5-phosphate. Reaction R01529 (Coch_0333), as in step 4 of module M00007.
5) From the product of step 3: D-Ribulose 5-phosphate <=> D-Ribose 5-phosphate. Reaction R01056 (Coch_0792), as in step 5 of module M00007.
6) D-Ribose 5-phosphate + D-Xylulose 5-phosphate <=> Sedoheptulose 7-phosphate + D-Glyceraldehyde 3-phosphate. Reaction R01641 (Coch_2019), as in step 3 of module M00007.
7) Sedoheptulose 7-phosphate + D-Glyceraldehyde 3-phosphate <=> D-Erythrose 4-phosphate + D-Fructose 6-phosphate. Reaction R08575 (Coch_0499), as in step 2 of module M00007.
8) D-Erythrose 4-phosphate + D-Xylulose 5-phosphate <=> D-Fructose 6-phosphate + D-Glyceraldehyde 3-phosphate. Reaction R01067 (Coch_2019), as in step 1 of module M00007.
9) D-Fructose 6-phosphate <=> alpha-D-Glucose 6-phosphate. alpha-D-Glucose 6-phosphate <=> D-Fructose 6-phosphate (R13199, EC 5.3.1.9). Catalysed by glucose-6-phosphate isomerase: Coch_0819.
10) alpha-D-Glucose 6-phosphate <=> beta-D-Glucose 6-phosphate (R02739, EC 5.3.1.9). Catalysed by glucose-6-phosphate isomerase: Coch_0819.

## Further reactions
- Acetyl-CoA <=> Malonyl-CoA. ATP + Acetyl-CoA + HCO3- <=> ADP + Orthophosphate + Malonyl-CoA (R00742, EC 6.4.1.2). Catalysed by acetyl-CoA carboxylase, biotin carboxylase subunit: Coch_0029; acetyl-CoA carboxylase carboxyl transferase subunit alpha: Coch_0192; acetyl-CoA carboxylase carboxyl transferase subunit beta: Coch_0494; acetyl-CoA carboxylase biotin carboxyl carrier protein: Coch_0030.
- (R)-Methylmalonyl-CoA <=> Succinyl-CoA (R00833, EC 5.4.99.2). Catalysed by methylmalonyl-CoA mutase: Coch_1803.
- Succinate <=> Fumarate. Quinone + Succinate <=> Hydroquinone + Fumarate (R02164, EC 1.3.5.1). Catalysed by succinate dehydrogenase flavoprotein subunit: Coch_0241; succinate dehydrogenase iron-sulfur subunit: Coch_0240; succinate dehydrogenase cytochrome b subunit: Coch_0242.
- Fumarate <=> (S)-Malate. (S)-Malate <=> Fumarate + H2O (R01082, EC 4.2.1.2). Catalysed by fumarate hydratase, class II: Coch_2054.
- Oxaloacetate <=> (S)-Malate. (S)-Malate + NAD+ <=> Oxaloacetate + NADH + H+ (R00342, EC 1.1.1.37). Catalysed by malate dehydrogenase: Coch_1689.
- Succinate <=> Succinyl-CoA. ATP + Succinate + CoA <=> ADP + Orthophosphate + Succinyl-CoA (R00405, EC 6.2.1.5). Catalysed by succinyl-CoA synthetase alpha subunit: Coch_0060; succinyl-CoA synthetase beta subunit: Coch_1730.
- 2-Oxoglutarate <=> Isocitrate. Isocitrate + NADP+ <=> 2-Oxoglutarate + CO2 + NADPH + H+ (R00267, EC 1.1.1.42). Catalysed by isocitrate dehydrogenase: Coch_0970.
- Isocitrate <=> cis-Aconitate. Isocitrate <=> cis-Aconitate + H2O (R01900, EC 4.2.1.3). Catalysed by aconitate hydratase A / 2-methylisocitrate dehydratase: Coch_0971.
- cis-Aconitate <=> Citrate. Citrate <=> cis-Aconitate + H2O (R01325, EC 4.2.1.3). Catalysed by aconitate hydratase A / 2-methylisocitrate dehydratase: Coch_0971.
- Oxaloacetate + Acetyl-CoA <=> Citrate. Citrate + CoA <=> Acetyl-CoA + H2O + Oxaloacetate (R00351, EC 2.3.3.1). Catalysed by citrate synthase: Coch_0969.
- Isocitrate <=> Oxalosuccinate. Isocitrate + NADP+ <=> Oxalosuccinate + NADPH + H+ (R01899, EC 1.1.1.42). Catalysed by isocitrate dehydrogenase: Coch_0970.
- Oxalosuccinate <=> 2-Oxoglutarate. Oxalosuccinate <=> 2-Oxoglutarate + CO2 (R00268, EC 1.1.1.42). Catalysed by isocitrate dehydrogenase: Coch_0970.
- 2-Oxoglutarate <=> L-Glutamate. L-Glutamate + NADP+ + H2O <=> 2-Oxoglutarate + Ammonia + NADPH + H+ (R00248, EC 1.4.1.4). Catalysed by glutamate dehydrogenase (NADP+): Coch_0726.
- Glycine <=> L-Serine. 5,10-Methylenetetrahydrofolate + Glycine + H2O <=> Tetrahydrofolate + L-Serine (R00945, EC 2.1.2.1). Catalysed by glycine hydroxymethyltransferase: Coch_1617.
- Hydroxypyruvate <=> D-Glycerate. D-Glycerate + NAD+ <=> Hydroxypyruvate + NADH + H+ (R01388, EC 1.1.1.29). Catalysed by glycerate dehydrogenase: Coch_1961.
- 2-Phospho-D-glycerate <=> Phosphoenolpyruvate. 2-Phospho-D-glycerate <=> Phosphoenolpyruvate + H2O (R00658, EC 4.2.1.11). Catalysed by enolase 1/2/3: Coch_0277.
- Phenylacetic acid <=> Phenylacetyl-CoA. ATP + Phenylacetic acid + CoA <=> AMP + Diphosphate + Phenylacetyl-CoA (R02539, EC 6.2.1.30). Catalysed by phenylacetate-CoA ligase: Coch_0133.
- Phenylacetyl-CoA <=> 2-(1,2-Epoxy-1,2-dihydrophenyl)acetyl-CoA. Phenylacetyl-CoA + Oxygen + NADPH + H+ <=> 2-(1,2-Epoxy-1,2-dihydrophenyl)acetyl-CoA + H2O + NADP+ (R09838, EC 1.14.13.149). Catalysed by ring-1,2-phenylacetyl-CoA epoxidase subunit PaaE: Coch_2143.
- Formate + Tetrahydrofolate <=> 10-Formyltetrahydrofolate. Tetrahydrofolate + Formate + ATP <=> ADP + Orthophosphate + 10-Formyltetrahydrofolate (R00943, EC 6.3.4.3). Catalysed by formate--tetrahydrofolate ligase: Coch_0451.
- 10-Formyltetrahydrofolate <=> 5,10-Methenyltetrahydrofolate. 5,10-Methenyltetrahydrofolate + H2O <=> 10-Formyltetrahydrofolate + H+ (R01655, EC 3.5.4.9). Catalysed by methylenetetrahydrofolate dehydrogenase (NADP+) / methenyltetrahydrofolate cyclohydrolase: Coch_1786.
- 5,10-Methenyltetrahydrofolate <=> 5,10-Methylenetetrahydrofolate. 5,10-Methylenetetrahydrofolate + NADP+ <=> 5,10-Methenyltetrahydrofolate + NADPH (R01220, EC 1.5.1.5). Catalysed by methylenetetrahydrofolate dehydrogenase (NADP+) / methenyltetrahydrofolate cyclohydrolase: Coch_1786.
- 5,10-Methylenetetrahydrofolate <=> 5-Methyltetrahydrofolate. 5-Methyltetrahydrofolate + NAD+ <=> 5,10-Methylenetetrahydrofolate + NADH + H+ (R07168, EC 1.5.1.54). Catalysed by methylenetetrahydrofolate reductase (NADH): Coch_0413.
- (2R)-3-Sulfolactate <=> 3-Sulfopyruvate. (2R)-3-Sulfolactate + NAD+ <=> 3-Sulfopyruvate + NADH + H+ (R07136, EC 1.1.1.37). Catalysed by malate dehydrogenase: Coch_1689.
- L-Aspartate <=> 4-Phospho-L-aspartate. ATP + L-Aspartate <=> ADP + 4-Phospho-L-aspartate (R00480, EC 2.7.2.4). Catalysed by aspartate kinase: Coch_0283; bifunctional aspartokinase / homoserine dehydrogenase 1: Coch_0411.
- 4-Phospho-L-aspartate <=> L-Aspartate 4-semialdehyde. L-Aspartate 4-semialdehyde + Orthophosphate + NADP+ <=> 4-Phospho-L-aspartate + NADPH + H+ (R02291, EC 1.2.1.11). Catalysed by aspartate-semialdehyde dehydrogenase: Coch_1863.
- D-Fructose 6-phosphate <=> D-Fructose 1,6-bisphosphate. ATP + D-Fructose 6-phosphate <=> ADP + D-Fructose 1,6-bisphosphate (R00756, EC 2.7.1.11). Catalysed by 6-phosphofructokinase 1: Coch_1624.
- Oxaloacetate <=> Phosphoenolpyruvate. ATP + Oxaloacetate <=> ADP + Phosphoenolpyruvate + CO2 (R00341, EC 4.1.1.49). Catalysed by phosphoenolpyruvate carboxykinase (ATP): Coch_1952.
- (S)-Malate <=> Pyruvate + CO2. (S)-Malate + NADP+ <=> Pyruvate + CO2 + NADPH + H+ (R00216, EC 1.1.1.40). Catalysed by malate dehydrogenase (oxaloacetate-decarboxylating)(NADP+): Coch_0765.
- Sulfate <=> Adenylyl sulfate. ATP + Sulfate <=> Diphosphate + Adenylyl sulfate (R00529, EC 2.7.7.4). Catalysed by sulfate adenylyltransferase subunit 1: Coch_1491; sulfate adenylyltransferase subunit 2: Coch_0801.
- 3'-Phosphoadenylyl sulfate <=> Sulfite. Thioredoxin + 3'-Phosphoadenylyl sulfate <=> Thioredoxin disulfide + Sulfite + Adenosine 3',5'-bisphosphate (R02021, EC 1.8.4.8). Catalysed by phosphoadenosine phosphosulfate reductase: Coch_1226.
- Sulfite <=> Hydrogen sulfide. Hydrogen sulfide + 3 NADP+ + 3 H2O <=> Sulfite + 3 NADPH + 3 H+ (R00858, EC 1.8.1.2). Catalysed by sulfite reductase (NADPH) flavoprotein alpha-component: Coch_1115.
- Nitrite <=> Ammonia. Ammonia + 2 H2O + 6 Ferricytochrome c <=> Nitrite + 6 Ferrocytochrome c + 6 H+ (R05712, EC 1.7.2.2). Catalysed by nitrite reductase (cytochrome c-552): Coch_1101; cytochrome c nitrite reductase small subunit: Coch_1100.
- (Z)-But-2-ene-1,2,3-tricarboxylate <=> (2S,3R)-3-Hydroxybutane-1,2,3-tricarboxylate. (2S,3R)-3-Hydroxybutane-1,2,3-tricarboxylate <=> (Z)-But-2-ene-1,2,3-tricarboxylate + H2O (R04425, EC 4.2.1.99). Catalysed by aconitate hydratase A / 2-methylisocitrate dehydratase: Coch_0971.
- Nitric oxide <=> Nitrous oxide. 2 Nitric oxide + 2 Ferrocytochrome c + 2 H+ <=> Nitrous oxide + 2 Ferricytochrome c + H2O (R00294, EC 1.7.2.5). Catalysed by nitric oxide reductase subunit B: Coch_1575.
- Glycolate <=> Glyoxylate. Glycolate + NAD+ <=> Glyoxylate + NADH + H+ (R00717, EC 1.1.1.29). Catalysed by glycerate dehydrogenase: Coch_1961.
- Pyruvate <=> Phosphoenolpyruvate. ATP + Pyruvate <=> ADP + Phosphoenolpyruvate (R00200, EC 2.7.1.40). Catalysed by pyruvate kinase: Coch_1063.
- Pyruvate <=> Acetyl-CoA. Pyruvate + CoA + NAD+ <=> Acetyl-CoA + CO2 + NADH + H+ (R00209, EC 1.2.1.104). Catalysed by pyruvate dehydrogenase E1 component subunit alpha: Coch_0062; pyruvate dehydrogenase E1 component subunit beta: Coch_0672; dihydrolipoyl dehydrogenase: Coch_2155, Coch_2179; pyruvate dehydrogenase E2 component (dihydrolipoyllysine-residue acetyltransferase): Coch_0061.
- 2-Oxoglutarate <=> Succinyl-CoA. 2-Oxoglutarate + CoA + NAD+ <=> Succinyl-CoA + CO2 + NADH + H+ (R08549, EC 1.2.1.105). Catalysed by 2-oxoglutarate dehydrogenase E1 component: Coch_1738; dihydrolipoyl dehydrogenase: Coch_2155, Coch_2179.
- L-Glutamate <=> L-Glutamyl-tRNA(Glu). tRNA(Glu) + L-Glutamate + ATP <=> L-Glutamyl-tRNA(Glu) + Diphosphate + AMP (R05578, EC 6.1.1.17). Catalysed by glutamyl-tRNA synthetase: Coch_2027.
- L-Glutamyl-tRNA(Glu) <=> (S)-4-Amino-5-oxopentanoate. L-Glutamyl-tRNA(Glu) + NADPH + H+ <=> (S)-4-Amino-5-oxopentanoate + tRNA(Glu) + NADP+ (R04109, EC 1.2.1.70). Catalysed by glutamyl-tRNA reductase: Coch_1456.
- (S)-4-Amino-5-oxopentanoate <=> 5-Aminolevulinate. 5-Aminolevulinate <=> (S)-4-Amino-5-oxopentanoate (R02272, EC 5.4.3.8). Catalysed by glutamate-1-semialdehyde 2,1-aminomutase: Coch_0961.
- 5-Aminolevulinate <=> Porphobilinogen. 2 5-Aminolevulinate <=> Porphobilinogen + 2 H2O (R00036, EC 4.2.1.24). Catalysed by porphobilinogen synthase: Coch_1273.
- Porphobilinogen <=> Hydroxymethylbilane. 4 Porphobilinogen + H2O <=> Hydroxymethylbilane + 4 Ammonia (R00084, EC 2.5.1.61). Catalysed by hydroxymethylbilane synthase: Coch_1454.
- D-Glyceraldehyde 3-phosphate <=> 3-Phospho-D-glycerate. D-Glyceraldehyde 3-phosphate + NADP+ + H2O <=> 3-Phospho-D-glycerate + NADPH + H+ (R01058, EC 1.2.1.9). Catalysed by glyceraldehyde-3-phosphate dehydrogenase (NADP+): Coch_1385.
- D-Ribose 5-phosphate <=> 5-Phospho-alpha-D-ribose 1-diphosphate. ATP + D-Ribose 5-phosphate <=> AMP + 5-Phospho-alpha-D-ribose 1-diphosphate (R01049, EC 2.7.6.1). Catalysed by ribose-phosphate pyrophosphokinase: Coch_1817.
- L-Serine <=> O-Acetyl-L-serine. L-Serine + Acetyl-CoA <=> O-Acetyl-L-serine + CoA (R00586, EC 2.3.1.30). Catalysed by serine O-acetyltransferase: Coch_1821.
- Hydrogen sulfide + O-Acetyl-L-serine <=> Acetate + L-Cysteine. O-Acetyl-L-serine + Hydrogen sulfide <=> L-Cysteine + Acetate (R00897, EC 2.5.1.47). Catalysed by cysteine synthase: Coch_1822.
- L-Serine <=> 5,10-Methylenetetrahydromethanopterin. L-Serine + 5,6,7,8-Tetrahydromethanopterin <=> 5,10-Methylenetetrahydromethanopterin + Glycine + H2O (R09099, EC 2.1.2.1). Catalysed by glycine hydroxymethyltransferase: Coch_1617.
- 2-Phospho-D-glycerate <=> 3-Phospho-D-glycerate (R01518, EC 5.4.2.11). Catalysed by 2,3-bisphosphoglycerate-dependent phosphoglycerate mutase: Coch_2111.
- alpha-D-Glucose 6-phosphate <=> beta-D-Fructose 6-phosphate (R02740, EC 5.3.1.9). Catalysed by glucose-6-phosphate isomerase: Coch_0819.
- L-Aspartate 4-semialdehyde <=> (2S,4S)-4-Hydroxy-2,3,4,5-tetrahydrodipicolinate. L-Aspartate 4-semialdehyde + Pyruvate <=> (2S,4S)-4-Hydroxy-2,3,4,5-tetrahydrodipicolinate + H2O (R10147, EC 4.3.3.7). Catalysed by 4-hydroxy-tetrahydrodipicolinate synthase: Coch_1790.
- 5-Hydroxyisourate <=> 5-Hydroxy-2-oxo-4-ureido-2,5-dihydro-1H-imidazole-5-carboxylate. 5-Hydroxyisourate + H2O <=> 5-Hydroxy-2-oxo-4-ureido-2,5-dihydro-1H-imidazole-5-carboxylate (R06601, EC 3.5.2.17). Catalysed by 5-hydroxyisourate hydrolase: Coch_0235.
- Ammonia <=> L-Glutamine. ATP + L-Glutamate + Ammonia <=> ADP + Orthophosphate + L-Glutamine (R00253, EC 6.3.1.2). Catalysed by glutamine synthetase: Coch_0960.
- 3'-Phosphoadenylyl sulfate <=> Adenylyl sulfate. 3'-Phosphoadenylyl sulfate + H2O <=> Adenylyl sulfate + Orthophosphate (R00508, EC 3.1.3.7). Catalysed by bifunctional oligoribonuclease and PAP phosphatase NrnA: Coch_1856.
- UDP-glucose <=> UDP-glucuronate. UDP-glucose + H2O + 2 NAD+ <=> UDP-glucuronate + 2 NADH + 2 H+ (R00286, EC 1.1.1.22). Catalysed by UDPglucose 6-dehydrogenase: Coch_0712.
- (R)-Lactate <=> Pyruvate. (R)-Lactate + NAD+ <=> Pyruvate + NADH + H+ (R00704, EC 1.1.1.28). Catalysed by D-lactate dehydrogenase (quinone): Coch_1563.
- D-Fructose 1-phosphate <=> Glycerone phosphate. D-Fructose 1-phosphate <=> Glycerone phosphate + D-Glyceraldehyde (R02568, EC 4.1.2.13). Catalysed by fructose-bisphosphate aldolase, class I: Coch_1087; fructose-bisphosphate aldolase, class II: Coch_0110.
- D-Glucose 1-phosphate <=> alpha-D-Glucose. D-Glucose 1-phosphate + H2O <=> alpha-D-Glucose + Orthophosphate (R00947, EC 3.1.3.10). Catalysed by glucose-1-phosphatase: Coch_0692.
- alpha-D-Glucose <=> beta-D-Glucose (R01602, EC 5.1.3.3). Catalysed by aldose 1-epimerase: Coch_1515, Coch_1851.
- D-Glucose 1-phosphate <=> alpha-D-Glucose 6-phosphate (R00959, EC 5.4.2.2). Catalysed by phosphoglucomutase: Coch_2060.
- Pyridoxamine <=> Pyridoxal. Pyridoxamine + H2O + Oxygen <=> Pyridoxal + Ammonia + Hydrogen peroxide (R01710, EC 1.4.3.5). Catalysed by pyridoxamine 5'-phosphate oxidase: Coch_0417.
- Pyridoxine <=> Pyridoxal. Pyridoxine + Oxygen <=> Pyridoxal + Hydrogen peroxide (R01711, EC 1.4.3.5). Catalysed by pyridoxamine 5'-phosphate oxidase: Coch_0417.
- L-Threonine <=> Glycine. L-Threonine <=> Glycine + Acetaldehyde (R00751, EC 4.1.2.48). Catalysed by threonine aldolase: Coch_0102.
- L-Homoserine <=> L-Aspartate 4-semialdehyde. L-Homoserine + NAD+ <=> L-Aspartate 4-semialdehyde + NADH + H+ (R01773, EC 1.1.1.3). Catalysed by bifunctional aspartokinase / homoserine dehydrogenase 1: Coch_0411.
- L-Homoserine <=> L-Aspartate 4-semialdehyde. L-Homoserine + NADP+ <=> L-Aspartate 4-semialdehyde + NADPH + H+ (R01775, EC 1.1.1.3). Catalysed by bifunctional aspartokinase / homoserine dehydrogenase 1: Coch_0411.
- L-Homoserine <=> O-Succinyl-L-homoserine. Succinyl-CoA + L-Homoserine <=> CoA + O-Succinyl-L-homoserine (R01777, EC 2.3.1.46). Catalysed by homoserine O-acetyltransferase/O-succinyltransferase: Coch_0409.
- LL-2,6-Diaminoheptanedioate <=> meso-2,6-Diaminoheptanedioate (R02735, EC 5.1.1.7). Catalysed by diaminopimelate epimerase: Coch_1614.
- meso-2,6-Diaminoheptanedioate <=> L-Lysine. meso-2,6-Diaminoheptanedioate <=> L-Lysine + CO2 (R00451, EC 4.1.1.20). Catalysed by diaminopimelate decarboxylase: Coch_2136.
- D-Allose 6-phosphate <=> D-Allulose 6-phosphate (R09030, EC 5.3.1.6). Catalysed by ribose 5-phosphate isomerase B: Coch_0792.
- O-Phospho-L-serine <=> 3-Phosphonooxypyruvate. O-Phospho-L-serine + 2-Oxoglutarate <=> 3-Phosphonooxypyruvate + L-Glutamate (R04173, EC 2.6.1.52). Catalysed by phosphoserine aminotransferase: Coch_1962.
- 2,3,4,5-Tetrahydrodipicolinate <=> (2S,4S)-4-Hydroxy-2,3,4,5-tetrahydrodipicolinate. 2,3,4,5-Tetrahydrodipicolinate + NAD+ + H2O <=> (2S,4S)-4-Hydroxy-2,3,4,5-tetrahydrodipicolinate + NADH + H+ (R04198, EC 1.17.1.8). Catalysed by 4-hydroxy-tetrahydrodipicolinate reductase: Coch_1812.
- 2,3,4,5-Tetrahydrodipicolinate <=> (2S,4S)-4-Hydroxy-2,3,4,5-tetrahydrodipicolinate. 2,3,4,5-Tetrahydrodipicolinate + NADP+ + H2O <=> (2S,4S)-4-Hydroxy-2,3,4,5-tetrahydrodipicolinate + NADPH + H+ (R04199, EC 1.17.1.8). Catalysed by 4-hydroxy-tetrahydrodipicolinate reductase: Coch_1812.
- 2,3,4,5-Tetrahydrodipicolinate <=> N-Succinyl-2-L-amino-6-oxoheptanedioate. Succinyl-CoA + 2,3,4,5-Tetrahydrodipicolinate + H2O <=> CoA + N-Succinyl-2-L-amino-6-oxoheptanedioate (R04365, EC 2.3.1.117). Catalysed by 2,3,4,5-tetrahydropyridine-2,6-dicarboxylate N-succinyltransferase: Coch_1416.
- N-Succinyl-LL-2,6-diaminoheptanedioate <=> N-Succinyl-2-L-amino-6-oxoheptanedioate. N-Succinyl-LL-2,6-diaminoheptanedioate + 2-Oxoglutarate <=> N-Succinyl-2-L-amino-6-oxoheptanedioate + L-Glutamate (R04475, EC 2.6.1.17). Catalysed by acetylornithine/N-succinyldiaminopimelate aminotransferase: Coch_0337.

## Other genes on the map
- Coch_0142: ferredoxin, 2Fe-2S [K04755]

## Modules complete in this genome
- Pentose phosphate pathway, non-oxidative phase, fructose-6P => ribose-5P (M00007)
- Phosphate acetyltransferase-acetate kinase pathway, acetyl-CoA => acetate (M00579)
